A KEGG organism pathway
Organism: Cellulophaga baltica 18 (Prokaryotes > Bacteria > Bacteroidota > Cellulophaga)
Genes are placed on KEGG's reference pathway by orthology. The organism may not use every step.

[Reaction sequence 1]
1) Acetyl-[acyl-carrier protein] + Malonyl-[acyl-carrier protein] => Acetoacetyl-[acp]. Acetyl-[acyl-carrier protein] + Malonyl-[acyl-carrier protein] <=> Acetoacetyl-[acp] + CO2 + Acyl-carrier protein (R04355, EC 2.3.1.179). Catalysed by 3-oxoacyl-[acyl-carrier-protein] synthase II: M666_04085, M666_10080.
2) Acetoacetyl-[acp] => (3R)-3-Hydroxybutanoyl-[acyl-carrier protein]. (3R)-3-Hydroxybutanoyl-[acyl-carrier protein] + NADP+ <=> Acetoacetyl-[acp] + NADPH + H+ (R04533, EC 1.1.1.100). Catalysed by 3-oxoacyl-[acyl-carrier protein] reductase: M666_01140, M666_10700, M666_13110, M666_13490, M666_14470, M666_17180, M666_17415, M666_18095.
3) (3R)-3-Hydroxybutanoyl-[acyl-carrier protein] => But-2-enoyl-[acyl-carrier protein]. (3R)-3-Hydroxybutanoyl-[acyl-carrier protein] <=> But-2-enoyl-[acyl-carrier protein] + H2O (R04428, EC 4.2.1.59). Catalysed by UDP-3-O-[3-hydroxymyristoyl] N-acetylglucosamine deacetylase / 3-hydroxyacyl-[acyl-carrier-protein] dehydratase: M666_17205.
4) But-2-enoyl-[acyl-carrier protein] => Butyryl-[acp]. Butyryl-[acp] + NAD+ <=> But-2-enoyl-[acyl-carrier protein] + NADH + H+ (R04429, EC 1.3.1.9). Catalysed by enoyl-[acyl-carrier protein] reductase I: M666_17650; enoyl-[acyl-carrier protein] reductase II: M666_10425. Alternatively: Butyryl-[acp] + NADP+ <=> But-2-enoyl-[acyl-carrier protein] + NADPH + H+ (R04430, EC 1.3.1.10). Catalysed by enoyl-[acyl-carrier protein] reductase I: M666_17650.
5) Butyryl-[acp] + Malonyl-[acyl-carrier protein] => 3-Oxohexanoyl-[acp]. Butyryl-[acp] + Malonyl-[acyl-carrier protein] <=> 3-Oxohexanoyl-[acp] + CO2 + Acyl-carrier protein (R04952, EC 2.3.1.179). Catalysed by 3-oxoacyl-[acyl-carrier-protein] synthase II: M666_04085, M666_10080.
6) 3-Oxohexanoyl-[acp] => (3R)-3-Hydroxyhexanoyl-[acyl-carrier protein]. (3R)-3-Hydroxyhexanoyl-[acyl-carrier protein] + NADP+ <=> 3-Oxohexanoyl-[acp] + NADPH + H+ (R04953, EC 1.1.1.100). Catalysed by 3-oxoacyl-[acyl-carrier protein] reductase: M666_01140, M666_10700, M666_13110, M666_13490, M666_14470, M666_17180, M666_17415, M666_18095.
7) (3R)-3-Hydroxyhexanoyl-[acyl-carrier protein] => trans-Hex-2-enoyl-[acp]. (3R)-3-Hydroxyhexanoyl-[acyl-carrier protein] <=> trans-Hex-2-enoyl-[acp] + H2O (R04954, EC 4.2.1.59). Catalysed by UDP-3-O-[3-hydroxymyristoyl] N-acetylglucosamine deacetylase / 3-hydroxyacyl-[acyl-carrier-protein] dehydratase: M666_17205.
8) trans-Hex-2-enoyl-[acp] => Hexanoyl-[acp]. Hexanoyl-[acp] + NAD+ <=> trans-Hex-2-enoyl-[acp] + NADH + H+ (R04955, EC 1.3.1.9). Catalysed by enoyl-[acyl-carrier protein] reductase I: M666_17650; enoyl-[acyl-carrier protein] reductase II: M666_10425. Alternatively: Hexanoyl-[acp] + NADP+ <=> trans-Hex-2-enoyl-[acp] + NADPH + H+ (R04956, EC 1.3.1.10). Catalysed by enoyl-[acyl-carrier protein] reductase I: M666_17650.
9) Hexanoyl-[acp] + Malonyl-[acyl-carrier protein] => 3-Oxooctanoyl-[acp]. Hexanoyl-[acp] + Malonyl-[acyl-carrier protein] <=> 3-Oxooctanoyl-[acp] + CO2 + Acyl-carrier protein (R04957, EC 2.3.1.179). Catalysed by 3-oxoacyl-[acyl-carrier-protein] synthase II: M666_04085, M666_10080.
10) 3-Oxooctanoyl-[acp] => (3R)-3-Hydroxyoctanoyl-[acyl-carrier protein]. (3R)-3-Hydroxyoctanoyl-[acyl-carrier protein] + NADP+ <=> 3-Oxooctanoyl-[acp] + NADPH + H+ (R04536, EC 1.1.1.100). Catalysed by 3-oxoacyl-[acyl-carrier protein] reductase: M666_01140, M666_10700, M666_13110, M666_13490, M666_14470, M666_17180, M666_17415, M666_18095.
11) (3R)-3-Hydroxyoctanoyl-[acyl-carrier protein] => trans-Oct-2-enoyl-[acp]. (3R)-3-Hydroxyoctanoyl-[acyl-carrier protein] <=> trans-Oct-2-enoyl-[acp] + H2O (R04537, EC 4.2.1.59). Catalysed by UDP-3-O-[3-hydroxymyristoyl] N-acetylglucosamine deacetylase / 3-hydroxyacyl-[acyl-carrier-protein] dehydratase: M666_17205.
12) trans-Oct-2-enoyl-[acp] => Octanoyl-[acp]. Octanoyl-[acp] + NAD+ <=> trans-Oct-2-enoyl-[acp] + NADH + H+ (R04958, EC 1.3.1.9). Catalysed by enoyl-[acyl-carrier protein] reductase I: M666_17650; enoyl-[acyl-carrier protein] reductase II: M666_10425. Alternatively: Octanoyl-[acp] + NADP+ <=> trans-Oct-2-enoyl-[acp] + NADPH + H+ (R04959, EC 1.3.1.10). Catalysed by enoyl-[acyl-carrier protein] reductase I: M666_17650.
13) Octanoyl-[acp] + Malonyl-[acyl-carrier protein] => 3-Oxodecanoyl-[acp]. Octanoyl-[acp] + Malonyl-[acyl-carrier protein] <=> 3-Oxodecanoyl-[acp] + CO2 + Acyl-carrier protein (R04960, EC 2.3.1.179). Catalysed by 3-oxoacyl-[acyl-carrier-protein] synthase II: M666_04085, M666_10080.
14) 3-Oxodecanoyl-[acp] => (3R)-3-Hydroxydecanoyl-[acyl-carrier protein]. (3R)-3-Hydroxydecanoyl-[acyl-carrier protein] + NADP+ <=> 3-Oxodecanoyl-[acp] + NADPH (R04534, EC 1.1.1.100). Catalysed by 3-oxoacyl-[acyl-carrier protein] reductase: M666_01140, M666_10700, M666_13110, M666_13490, M666_14470, M666_17180, M666_17415, M666_18095.
15) (3R)-3-Hydroxydecanoyl-[acyl-carrier protein] => trans-Dec-2-enoyl-[acp]. (3R)-3-Hydroxydecanoyl-[acyl-carrier protein] <=> trans-Dec-2-enoyl-[acp] + H2O (R04535, EC 4.2.1.59). Catalysed by UDP-3-O-[3-hydroxymyristoyl] N-acetylglucosamine deacetylase / 3-hydroxyacyl-[acyl-carrier-protein] dehydratase: M666_17205.
16) trans-Dec-2-enoyl-[acp] => Decanoyl-[acp]. Decanoyl-[acp] + NAD+ <=> trans-Dec-2-enoyl-[acp] + NADH + H+ (R04961, EC 1.3.1.9). Catalysed by enoyl-[acyl-carrier protein] reductase I: M666_17650; enoyl-[acyl-carrier protein] reductase II: M666_10425. Alternatively: Decanoyl-[acp] + NADP+ <=> trans-Dec-2-enoyl-[acp] + NADPH + H+ (R04962, EC 1.3.1.10). Catalysed by enoyl-[acyl-carrier protein] reductase I: M666_17650.
17) Decanoyl-[acp] + Malonyl-[acyl-carrier protein] => 3-Oxododecanoyl-[acp]. Decanoyl-[acp] + Malonyl-[acyl-carrier protein] <=> 3-Oxododecanoyl-[acp] + CO2 + Acyl-carrier protein (R04963, EC 2.3.1.179). Catalysed by 3-oxoacyl-[acyl-carrier-protein] synthase II: M666_04085, M666_10080.
18) 3-Oxododecanoyl-[acp] => (3R)-3-Hydroxydodecanoyl-[acyl-carrier protein]. (3R)-3-Hydroxydodecanoyl-[acyl-carrier protein] + NADP+ <=> 3-Oxododecanoyl-[acp] + NADPH + H+ (R04964, EC 1.1.1.100). Catalysed by 3-oxoacyl-[acyl-carrier protein] reductase: M666_01140, M666_10700, M666_13110, M666_13490, M666_14470, M666_17180, M666_17415, M666_18095.
19) (3R)-3-Hydroxydodecanoyl-[acyl-carrier protein] => trans-Dodec-2-enoyl-[acp]. (3R)-3-Hydroxydodecanoyl-[acyl-carrier protein] <=> trans-Dodec-2-enoyl-[acp] + H2O (R04965, EC 4.2.1.59). Catalysed by UDP-3-O-[3-hydroxymyristoyl] N-acetylglucosamine deacetylase / 3-hydroxyacyl-[acyl-carrier-protein] dehydratase: M666_17205.
20) trans-Dodec-2-enoyl-[acp] => Dodecanoyl-[acyl-carrier protein]. Dodecanoyl-[acyl-carrier protein] + NAD+ <=> trans-Dodec-2-enoyl-[acp] + NADH + H+ (R04724, EC 1.3.1.9). Catalysed by enoyl-[acyl-carrier protein] reductase I: M666_17650; enoyl-[acyl-carrier protein] reductase II: M666_10425. Alternatively: Dodecanoyl-[acyl-carrier protein] + NADP+ <=> trans-Dodec-2-enoyl-[acp] + NADPH + H+ (R04725, EC 1.3.1.10). Catalysed by enoyl-[acyl-carrier protein] reductase I: M666_17650.
21) Dodecanoyl-[acyl-carrier protein] + Malonyl-[acyl-carrier protein] => 3-Oxotetradecanoyl-[acp]. Dodecanoyl-[acyl-carrier protein] + Malonyl-[acyl-carrier protein] <=> 3-Oxotetradecanoyl-[acp] + CO2 + Acyl-carrier protein (R04726, EC 2.3.1.179). Catalysed by 3-oxoacyl-[acyl-carrier-protein] synthase II: M666_04085, M666_10080.
22) 3-Oxotetradecanoyl-[acp] => (3R)-3-Hydroxytetradecanoyl-[acyl-carrier protein]. (3R)-3-Hydroxytetradecanoyl-[acyl-carrier protein] + NADP+ <=> 3-Oxotetradecanoyl-[acp] + NADPH + H+ (R04566, EC 1.1.1.100). Catalysed by 3-oxoacyl-[acyl-carrier protein] reductase: M666_01140, M666_10700, M666_13110, M666_13490, M666_14470, M666_17180, M666_17415, M666_18095.
23) (3R)-3-Hydroxytetradecanoyl-[acyl-carrier protein] => trans-Tetradec-2-enoyl-[acp]. (3R)-3-Hydroxytetradecanoyl-[acyl-carrier protein] <=> trans-Tetradec-2-enoyl-[acp] + H2O (R04568, EC 4.2.1.59). Catalysed by UDP-3-O-[3-hydroxymyristoyl] N-acetylglucosamine deacetylase / 3-hydroxyacyl-[acyl-carrier-protein] dehydratase: M666_17205.
24) trans-Tetradec-2-enoyl-[acp] => Tetradecanoyl-[acp]. Tetradecanoyl-[acp] + NAD+ <=> trans-Tetradec-2-enoyl-[acp] + NADH + H+ (R04966, EC 1.3.1.9). Catalysed by enoyl-[acyl-carrier protein] reductase I: M666_17650; enoyl-[acyl-carrier protein] reductase II: M666_10425. Alternatively: Tetradecanoyl-[acp] + NADP+ <=> trans-Tetradec-2-enoyl-[acp] + NADPH + H+ (R04967, EC 1.3.1.10). Catalysed by enoyl-[acyl-carrier protein] reductase I: M666_17650.
25) Tetradecanoyl-[acp] + Malonyl-[acyl-carrier protein] => 3-Oxohexadecanoyl-[acp]. Tetradecanoyl-[acp] + Malonyl-[acyl-carrier protein] <=> 3-Oxohexadecanoyl-[acp] + CO2 + Acyl-carrier protein (R04968, EC 2.3.1.179). Catalysed by 3-oxoacyl-[acyl-carrier-protein] synthase II: M666_04085, M666_10080.
26) 3-Oxohexadecanoyl-[acp] => (3R)-3-Hydroxypalmitoyl-[acyl-carrier protein]. (3R)-3-Hydroxypalmitoyl-[acyl-carrier protein] + NADP+ <=> 3-Oxohexadecanoyl-[acp] + NADPH + H+ (R04543, EC 1.1.1.100). Catalysed by 3-oxoacyl-[acyl-carrier protein] reductase: M666_01140, M666_10700, M666_13110, M666_13490, M666_14470, M666_17180, M666_17415, M666_18095.
27) (3R)-3-Hydroxypalmitoyl-[acyl-carrier protein] => trans-Hexadec-2-enoyl-[acp]. (3R)-3-Hydroxypalmitoyl-[acyl-carrier protein] <=> trans-Hexadec-2-enoyl-[acp] + H2O (R04544, EC 4.2.1.59). Catalysed by UDP-3-O-[3-hydroxymyristoyl] N-acetylglucosamine deacetylase / 3-hydroxyacyl-[acyl-carrier-protein] dehydratase: M666_17205.
28) trans-Hexadec-2-enoyl-[acp] => Hexadecanoyl-[acp]. Hexadecanoyl-[acp] + NAD+ <=> trans-Hexadec-2-enoyl-[acp] + NADH + H+ (R04969, EC 1.3.1.9). Catalysed by enoyl-[acyl-carrier protein] reductase I: M666_17650; enoyl-[acyl-carrier protein] reductase II: M666_10425. Alternatively: Hexadecanoyl-[acp] + NADP+ <=> trans-Hexadec-2-enoyl-[acp] + NADPH + H+ (R04970, EC 1.3.1.10). Catalysed by enoyl-[acyl-carrier protein] reductase I: M666_17650.

[Reaction sequence 2 (genes listed for only part of it)]
1) Acetyl-CoA => Malonyl-CoA. ATP + Acetyl-CoA + HCO3- <=> ADP + Orthophosphate + Malonyl-CoA (R00742, EC 6.4.1.2). Catalysed by acetyl-CoA carboxylase, biotin carboxylase subunit: M666_04440; acetyl-CoA carboxylase carboxyl transferase subunit alpha: M666_10035; acetyl-CoA carboxylase carboxyl transferase subunit beta: M666_08560; acetyl-CoA carboxylase biotin carboxyl carrier protein: M666_04445.
2) Malonyl-CoA => Malonyl-[acyl-carrier protein]. Malonyl-CoA + Acyl-carrier protein <=> CoA + Malonyl-[acyl-carrier protein] (R01626, EC 2.3.1.39). Catalysed by [acyl-carrier-protein] S-malonyltransferase: M666_07855.
3) From the substrate of step 1: Acetyl-CoA => Acetyl-[acyl-carrier protein]. Reaction R01624. No gene is listed for this step.
4) Acetyl-[acyl-carrier protein] + Malonyl-[acyl-carrier protein] => Acetoacetyl-[acp]. Reaction R04355 (M666_04085, M666_10080), as in step 1 of reaction sequence 1.
Alternative to steps 3-4: Acetyl-CoA + Malonyl-[acyl-carrier protein] => Acetoacetyl-[acp]. Acetyl-CoA + Malonyl-[acyl-carrier protein] <=> Acetoacetyl-[acp] + CoA + CO2 (R10707, EC 2.3.1.180). Catalysed by 3-oxoacyl-[acyl-carrier-protein] synthase III: M666_01565, M666_04450, M666_09370.

[Reaction sequence 3 (genes listed for only part of it)]
1) Palmitoyl-CoA => trans-Hexadec-2-enoyl-CoA. Palmitoyl-CoA + FAD <=> trans-Hexadec-2-enoyl-CoA + FADH2 (R01279, EC 1.3.3.6). Catalysed by acyl-CoA oxidase: M666_07655.
2) trans-Hexadec-2-enoyl-CoA <=> (S)-3-Hydroxyhexadecanoyl-CoA. Reaction R04738. No gene is listed for this step.
3) (S)-3-Hydroxyhexadecanoyl-CoA <=> 3-Oxopalmitoyl-CoA. (S)-3-Hydroxyhexadecanoyl-CoA + NAD+ <=> 3-Oxopalmitoyl-CoA + NADH + H+ (R04737, EC 1.1.1.35). Catalysed by 3-hydroxyacyl-CoA dehydrogenase: M666_18275.
4) 3-Oxopalmitoyl-CoA <=> Tetradecanoyl-CoA + Acetyl-CoA. Tetradecanoyl-CoA + Acetyl-CoA <=> CoA + 3-Oxopalmitoyl-CoA (R03991, EC 2.3.1.16). Catalysed by acetyl-CoA acyltransferase: M666_18280.
5) Tetradecanoyl-CoA => trans-Tetradec-2-enoyl-CoA. Tetradecanoyl-CoA + FAD <=> trans-Tetradec-2-enoyl-CoA + FADH2 (R03990, EC 1.3.3.6). Catalysed by acyl-CoA oxidase: M666_07655.
6) trans-Tetradec-2-enoyl-CoA <=> (S)-3-Hydroxytetradecanoyl-CoA. Reaction R04740. No gene is listed for this step.
7) (S)-3-Hydroxytetradecanoyl-CoA <=> 3-Oxotetradecanoyl-CoA. (S)-3-Hydroxytetradecanoyl-CoA + NAD+ <=> 3-Oxotetradecanoyl-CoA + NADH (R04739, EC 1.1.1.35). Catalysed by 3-hydroxyacyl-CoA dehydrogenase: M666_18275.
8) 3-Oxotetradecanoyl-CoA <=> Lauroyl-CoA + Acetyl-CoA. Lauroyl-CoA + Acetyl-CoA <=> CoA + 3-Oxotetradecanoyl-CoA (R03858, EC 2.3.1.16). Catalysed by acetyl-CoA acyltransferase: M666_18280.
9) Lauroyl-CoA => 2-trans-Dodecenoyl-CoA. Lauroyl-CoA + FAD <=> 2-trans-Dodecenoyl-CoA + FADH2 (R03857, EC 1.3.3.6). Catalysed by acyl-CoA oxidase: M666_07655.
10) 2-trans-Dodecenoyl-CoA <=> (S)-3-Hydroxydodecanoyl-CoA. Reaction R04170. No gene is listed for this step.
11) (S)-3-Hydroxydodecanoyl-CoA <=> 3-Oxododecanoyl-CoA. (S)-3-Hydroxydodecanoyl-CoA + NAD+ <=> 3-Oxododecanoyl-CoA + NADH + H+ (R04741, EC 1.1.1.35). Catalysed by 3-hydroxyacyl-CoA dehydrogenase: M666_18275.
12) 3-Oxododecanoyl-CoA <=> Decanoyl-CoA + Acetyl-CoA. Decanoyl-CoA + Acetyl-CoA <=> CoA + 3-Oxododecanoyl-CoA (R04742, EC 2.3.1.16). Catalysed by acetyl-CoA acyltransferase: M666_18280.
13) Decanoyl-CoA => trans-Dec-2-enoyl-CoA. Decanoyl-CoA + FAD <=> trans-Dec-2-enoyl-CoA + FADH2 (R04754, EC 1.3.3.6). Catalysed by acyl-CoA oxidase: M666_07655.
14) trans-Dec-2-enoyl-CoA <=> (S)-Hydroxydecanoyl-CoA. Reaction R04744. No gene is listed for this step.
15) (S)-Hydroxydecanoyl-CoA <=> 3-Oxodecanoyl-CoA. (S)-Hydroxydecanoyl-CoA + NAD+ <=> 3-Oxodecanoyl-CoA + NADH + H+ (R04743, EC 1.1.1.35). Catalysed by 3-hydroxyacyl-CoA dehydrogenase: M666_18275.
16) 3-Oxodecanoyl-CoA <=> Octanoyl-CoA + Acetyl-CoA. Octanoyl-CoA + Acetyl-CoA <=> CoA + 3-Oxodecanoyl-CoA (R03778, EC 2.3.1.16). Catalysed by acetyl-CoA acyltransferase: M666_18280.
17) Octanoyl-CoA => trans-Oct-2-enoyl-CoA. Octanoyl-CoA + FAD <=> trans-Oct-2-enoyl-CoA + FADH2 (R03777, EC 1.3.3.6). Catalysed by acyl-CoA oxidase: M666_07655.
18) trans-Oct-2-enoyl-CoA <=> (S)-3-Hydroxyoctanoyl-CoA. Reaction R04746. No gene is listed for this step.
19) (S)-3-Hydroxyoctanoyl-CoA <=> 3-Oxooctanoyl-CoA. (S)-3-Hydroxyoctanoyl-CoA + NAD+ <=> 3-Oxooctanoyl-CoA + NADH + H+ (R04745, EC 1.1.1.35). Catalysed by 3-hydroxyacyl-CoA dehydrogenase: M666_18275.
20) 3-Oxooctanoyl-CoA <=> Hexanoyl-CoA + Acetyl-CoA. Hexanoyl-CoA + Acetyl-CoA <=> CoA + 3-Oxooctanoyl-CoA (R04747, EC 2.3.1.16). Catalysed by acetyl-CoA acyltransferase: M666_18280.
21) Hexanoyl-CoA => trans-Hex-2-enoyl-CoA. Hexanoyl-CoA + FAD <=> trans-Hex-2-enoyl-CoA + FADH2 (R04751, EC 1.3.3.6). Catalysed by acyl-CoA oxidase: M666_07655.
22) trans-Hex-2-enoyl-CoA <=> (S)-Hydroxyhexanoyl-CoA. Reaction R04749. No gene is listed for this step.
23) (S)-Hydroxyhexanoyl-CoA <=> 3-Oxohexanoyl-CoA. (S)-Hydroxyhexanoyl-CoA + NAD+ <=> 3-Oxohexanoyl-CoA + NADH + H+ (R04748, EC 1.1.1.35). Catalysed by 3-hydroxyacyl-CoA dehydrogenase: M666_18275.
24) 3-Oxohexanoyl-CoA <=> Butanoyl-CoA + Acetyl-CoA. Acetyl-CoA + Butanoyl-CoA <=> CoA + 3-Oxohexanoyl-CoA (R01177, EC 2.3.1.16, 2.3.1.9). Catalysed by acetyl-CoA C-acetyltransferase: M666_11665; acetyl-CoA acyltransferase: M666_18280.
25) Butanoyl-CoA <=> Crotonoyl-CoA. Butanoyl-CoA + FAD <=> FADH2 + Crotonoyl-CoA (R01175, EC 1.3.3.6). Catalysed by acyl-CoA oxidase: M666_07655.
26) Crotonoyl-CoA <=> (S)-3-Hydroxybutanoyl-CoA. Reaction R03026. No gene is listed for this step.
27) (S)-3-Hydroxybutanoyl-CoA <=> Acetoacetyl-CoA. (S)-3-Hydroxybutanoyl-CoA + NAD+ <=> Acetoacetyl-CoA + NADH + H+ (R01975, EC 1.1.1.35). Catalysed by 3-hydroxyacyl-CoA dehydrogenase: M666_18275.
28) Acetoacetyl-CoA <=> Acetyl-CoA. 2 Acetyl-CoA <=> CoA + Acetoacetyl-CoA (R00238, EC 2.3.1.16, 2.3.1.9). Catalysed by acetyl-CoA C-acetyltransferase: M666_11665; acetyl-CoA acyltransferase: M666_18280.

[Further reactions]
(6Z,9Z,12Z,15Z,18Z,21Z)-Tetracosahexaenoyl-CoA => (2E,6Z,9Z,12Z,15Z,18Z,21Z)-Tetracosaheptaenoyl-CoA. (6Z,9Z,12Z,15Z,18Z,21Z)-Tetracosahexaenoyl-CoA + Oxygen <=> (2E,6Z,9Z,12Z,15Z,18Z,21Z)-Tetracosaheptaenoyl-CoA + Hydrogen peroxide (R07934, EC 1.3.3.6). Catalysed by acyl-CoA oxidase: M666_07655.
(6Z,9Z,12Z,15Z,18Z)-Tetracosapentaenoyl-CoA => (2E,6Z,9Z,12Z,15Z,18Z)-Tetracosahexaenoyl-CoA. (6Z,9Z,12Z,15Z,18Z)-Tetracosapentaenoyl-CoA + Oxygen <=> (2E,6Z,9Z,12Z,15Z,18Z)-Tetracosahexaenoyl-CoA + Hydrogen peroxide (R07950, EC 1.3.3.6). Catalysed by acyl-CoA oxidase: M666_07655.
Hexadecanoic acid => Palmitoyl-CoA. ATP + Hexadecanoic acid + CoA <=> AMP + Palmitoyl-CoA + Diphosphate (R01280, EC 6.2.1.3). Catalysed by long-chain-fatty-acid---CoA ligase: M666_18265.
Hexadecanoyl-[acp] => 3-Oxostearoyl-[acp]. Hexadecanoyl-[acp] + Malonyl-[acyl-carrier protein] <=> 3-Oxostearoyl-[acp] + Acyl-carrier protein + CO2 (R07762, EC 2.3.1.179). Catalysed by 3-oxoacyl-[acyl-carrier-protein] synthase II: M666_04085, M666_10080.
3-Oxostearoyl-[acp] => (3R)-3-Hydroxyoctadecanoyl-[acyl-carrier protein]. 3-Oxostearoyl-[acp] + NADPH + H+ <=> (3R)-3-Hydroxyoctadecanoyl-[acyl-carrier protein] + NADP+ (R07763, EC 1.1.1.100). Catalysed by 3-oxoacyl-[acyl-carrier protein] reductase: M666_01140, M666_10700, M666_13110, M666_13490, M666_14470, M666_17180, M666_17415, M666_18095.
(2E)-Octadecenoyl-[acp] => Octadecanoyl-[acyl-carrier protein]. (2E)-Octadecenoyl-[acp] + NADH + H+ <=> Octadecanoyl-[acyl-carrier protein] + NAD+ (R07765, EC 1.3.1.9). Catalysed by enoyl-[acyl-carrier protein] reductase I: M666_17650; enoyl-[acyl-carrier protein] reductase II: M666_10425.
Links Octadecanoyl-[acyl-carrier protein] and Oleoyl-[acyl-carrier protein]. Octadecanoyl-[acyl-carrier protein] + 2 Reduced ferredoxin + Oxygen + 2 H+ <=> Oleoyl-[acyl-carrier protein] + 2 Oxidized ferredoxin + 2 H2O (R03370, EC 1.14.19.2). Catalysed by acyl-[acyl-carrier protein] desaturase: M666_03910.
Links Stearoyl-CoA and Oleoyl-CoA. Stearoyl-CoA + 2 Ferrocytochrome b5 + Oxygen + 2 H+ <=> Oleoyl-CoA + 2 Ferricytochrome b5 + 2 H2O (R02222, EC 1.14.19.1). Catalysed by stearoyl-CoA desaturase (Delta-9 desaturase): M666_16095.

This pathway is Fatty acid metabolism - Cellulophaga baltica 18.
KEGG pathway cbat01212
Class: Pathway map

[Modules complete in this genome]
beta-Oxidation, acyl-CoA synthesis (M00086)
Fatty acid biosynthesis, initiation (M00082)
Fatty acid biosynthesis, elongation (M00083)
